One subsystem of Catabacter (bioasp/seed2lp), a genome-scale metabolic model of Christensenella hongkongensis: 14 reactions and 13 genes.
The model file names no subsystems; reactions are grouped by the subsystem or pathway that their identifiers have in BiGG, VMH, KEGG or MetaCyc, so a group may be only a fragment of its pathway.

1. Cystathionine b-lyase, EC 4.4.1.8
   L-Cystathionine + H2O -> L-Homocysteine + Ammonium + Pyruvate  (cytosol)
   Genes: WP_082103438.1

2. Adenosylhomocysteinase, EC 3.3.1.1
   S-Adenosyl-L-homocysteine + H2O <-> Adenosine + L-Homocysteine  (cytosol)
   Genes: WP_046443063.1

3. Homocysteine S-methyltransferase, EC 2.1.1.10
   S-Adenosyl-L-methionine + L-Homocysteine -> S-Adenosyl-L-homocysteine + H+ + L-Methionine  (cytosol)
   Genes: WP_082103509.1

4. Methionine adenosyltransferase, EC 2.5.1.6
   ATP + H2O + L-Methionine -> S-Adenosyl-L-methionine + Phosphate + Diphosphate  (cytosol)
   Genes: WP_046444035.1

5. Methionine oxidation (spontaneous)
   Hydrogen peroxide + L-Methionine -> H2O + L-Methionine Sulfoxide  (cytosol)
   Genes: none (spontaneous)

6. L-methionine-S-oxide reductase, EC 1.8.4.14
   L-Methionine Sulfoxide + Reduced thioredoxin -> H2O + L-Methionine + Oxidized thioredoxin  (cytosol)
   Genes: WP_046442817.1 or WP_046442818.1 or (WP_046442818.1 and WP_046443558.1)

7. Methionine oxidation 2 (spontaneous)
   Hydrogen peroxide + L-Methionine -> H2O + L-methionine-R-sulfoxide  (cytosol)
   Genes: none (spontaneous)

8. L-methionine-R-sulfoxide reductase, EC 1.8.4.14
   L-methionine-R-sulfoxide + Reduced thioredoxin -> H2O + L-Methionine + Oxidized thioredoxin  (cytosol)
   Genes: WP_046442817.1

9. Methionine synthase, EC 2.1.1.13
   5-Methyltetrahydrofolate + L-Homocysteine -> H+ + L-Methionine + 5,6,7,8-Tetrahydrofolate  (cytosol)
   Genes: WP_046443971.1 or WP_046444052.1 or WP_082103563.1

10. METS, EC 2.1.1.13
   5-Methyltetrahydrofolate + L-Homocysteine -> L-Methionine + 5,6,7,8-Tetrahydrofolate  (cytosol)
   Genes: WP_046444052.1

11. Homoserine O trans acetylase, EC 2.3.1.31
   Acetyl-CoA + L-Homoserine <-> CoA + O Acetyl L homoserine  (cytosol)
   Genes: WP_046442230.1 or WP_046444159.1

12. O acetylhomoserine  thiol  lyase, EC 2.5.1.49
   Hydrogen sulfide + O Acetyl L homoserine -> Acetate + H+ + L-Homocysteine  (cytosol)
   Genes: WP_046442762.1 or WP_046444159.1

13. Homoserine O-succinyltransferase, EC 2.3.1.46
   L-Homoserine + Succinyl-CoA -> CoA + O-Succinyl-L-homoserine  (cytosol)
   Genes: WP_046442230.1

14. O-succinylhomoserine lyase (H2S), EC 2.5.1.48
   Hydrogen sulfide + O-Succinyl-L-homoserine -> H+ + L-Homocysteine + Succinate  (cytosol)
   Genes: WP_046444159.1

Genes: WP_046443063.1, WP_046442762.1, WP_046444159.1, WP_082103438.1, WP_082103509.1, WP_046442230.1, WP_046444035.1, WP_046443971.1, WP_046444052.1, WP_082103563.1, WP_046442817.1, WP_046442818.1, WP_046443558.1

Subsystem: Methionine Metabolism